AGORA2 Varibaculum cambriense DSM 15806: Peptide metabolism
Organism: Varibaculum cambriense DSM 15806
18 reactions and 4 genes.

- L-alanyl-L-aspartate + H2O <-> L-alanine + L-aspartate in the cytosol. Hydrolysis of L-alanyl-L-aspartate (EC 3.4.11.23), encoded by (g.207318.CDS.1662 or g.207318.CDS.419) or g.207318.CDS.374 or g.207318.CDS.1664.
- L-alanyl-L-glutamine + H2O <-> L-alanine + L-glutamine in the cytosol. Hydrolysis of L-alanyl-L-glutamine (EC 3.4.11.23), encoded by (g.207318.CDS.1662 or g.207318.CDS.419) or g.207318.CDS.374 or g.207318.CDS.1664.
- L-alanyl-L-glutamate + H2O <-> L-alanine + L-glutamate in the cytosol. Hydrolysis of L-alanyl-L-glutamate (EC 3.4.11.23), encoded by (g.207318.CDS.419 or g.207318.CDS.1662) or g.207318.CDS.374 or g.207318.CDS.1664.
- L-alanylglycine + H2O <-> L-alanine + Glycine in the cytosol. Hydrolysis of L-alanylglycine (EC 3.4.11.23), encoded by (g.207318.CDS.1662 or g.207318.CDS.419) or g.207318.CDS.374 or g.207318.CDS.1664.
- L-alanyl-L-histidine + H2O <-> L-alanine + L-histidine in the cytosol. Hydrolysis of L-alanyl-L-histidine (EC 3.4.11.23), encoded by (g.207318.CDS.1662 or g.207318.CDS.419) or g.207318.CDS.374 or g.207318.CDS.1664.
- L-alanyl-L-leucine + H2O <-> L-alanine + L-leucine in the cytosol. Hydrolysis of L-alanyl-L-leucine (EC 3.4.11.23), encoded by (g.207318.CDS.1662 or g.207318.CDS.419) or g.207318.CDS.374 or g.207318.CDS.1664.
- L-alanyl-L-threonine + H2O <-> L-alanine + L-threonine in the cytosol. Hydrolysis of L-alanyl-L-threonine (EC 3.4.11.23), encoded by (g.207318.CDS.1662 or g.207318.CDS.419) or g.207318.CDS.374 or g.207318.CDS.1664.
- H2O + L-methionyl-L-alanine <-> L-alanine + L-methionine in the cytosol. Hydrolysis of L-methionyl-L-alanine (EC 3.4.11.23), encoded by (g.207318.CDS.419 or g.207318.CDS.1662) or g.207318.CDS.374 or g.207318.CDS.1664.
- Glycyl-L-methionine + H2O <-> Glycine + L-methionine in the cytosol. Hydrolysis of Glycyl-L-methionine (EC 3.4.11.23), encoded by (g.207318.CDS.419 or g.207318.CDS.1662) or g.207318.CDS.374 or g.207318.CDS.1664.
- Glycyl-L-asparagine + H2O <-> L-asparagine + Glycine in the cytosol. Hydrolysis of Glycyl-L-asparagine (EC 3.4.11.23), encoded by (g.207318.CDS.1662 or g.207318.CDS.419) or g.207318.CDS.374 or g.207318.CDS.1664.
- Glycyl-L-aspartate + H2O <-> L-aspartate + Glycine in the cytosol. Hydrolysis of Glycyl-L-aspartate (EC 3.4.11.23), encoded by (g.207318.CDS.419 or g.207318.CDS.1662) or g.207318.CDS.374 or g.207318.CDS.1664.
- Glycyl-L-glutamine + H2O <-> L-glutamine + Glycine in the cytosol. Hydrolysis of Glycyl-L-glutamine (EC 3.4.11.23), encoded by (g.207318.CDS.1662 or g.207318.CDS.419) or g.207318.CDS.374 or g.207318.CDS.1664.
- Glycyl-L-glutamate + H2O <-> L-glutamate + Glycine in the cytosol. Hydrolysis of Glycyl-L-glutamate (EC 3.4.11.23), encoded by (g.207318.CDS.1662 or g.207318.CDS.419) or g.207318.CDS.374 or g.207318.CDS.1664.
- Glycylleucine + H2O <-> Glycine + L-leucine in the cytosol. Hydrolysis of Glycylleucine (EC 3.4.11.2), encoded by (g.207318.CDS.1662 or g.207318.CDS.419) or g.207318.CDS.374 or g.207318.CDS.1664.
- Glycylphenylalanine + H2O <-> Glycine + L-phenylalanine in the cytosol. Hydrolysis of Glycylphenylalanine (EC 3.4.11.2), encoded by (g.207318.CDS.419 or g.207318.CDS.1662) or g.207318.CDS.374 or g.207318.CDS.1664.
- Glycylproline + H2O <-> Glycine + L-proline in the cytosol. Hydrolysis of Prolylglycine (EC 3.4.13.18), encoded by (g.207318.CDS.1662 or g.207318.CDS.419) or g.207318.CDS.374 or g.207318.CDS.1664.
- Glycyl-L-tyrosine + H2O <-> Glycine + L-tyrosine in the cytosol. Hydrolysis of Glycyl-L-tyrosine (EC 3.4.11.23), encoded by (g.207318.CDS.1662 or g.207318.CDS.419) or g.207318.CDS.374 or g.207318.CDS.1664.
- Gly-Cys + H2O -> L-cysteine + Glycine in the cytosol. Gly-Cys aminopeptidase, encoded by (g.207318.CDS.1662 or g.207318.CDS.419) or g.207318.CDS.374 or g.207318.CDS.1664.